Nicotinate and nicotinamide metabolism in Homo sapiens
Subsystem of blankName (saracardoso/Metabolic_Models), a genome-scale metabolic model of Homo sapiens. It holds 32 reactions and 48 genes.

1. MAR00712, EC 1.1.1.42
   isocitrate + NADP+ => AKG + CO2 + NADPH  (peroxisome)
   Genes: IDH1 or IDH2
   Evidence: PMID 15173171, 10521434

2. MAR03992, EC 1.6.2.2
   2 ferricytochrome B5 + NADH => 2 ferrocytochrome B5 + H+ + NAD+  (cytosol)
   Genes: CYB5R4 or CYB5R3 or CYB5R1 or CYB5R2 or CYB5R5
   Evidence: PMID 2500149, 6841358, 7294831, 8143727 Closed in the default model.

3. MAR04228, EC 1.13.11.6
   3-hydroxyanthranilate + O2 => 2-amino-3-carboxymuconate semialdehyde + H+  (cytosol)
   Genes: HAAO
   Evidence: PMID 12007609

4. MAR04263, EC 3.6.1.22
   H2O + NAD+ => AMP + 2 H+ + nicotinamide D-ribonucleotide  (cytosol)
   Genes: NUDT12 Closed in the default model.

5. MAR04259, EC 3.5.1.42
   H2O + nicotinamide D-ribonucleotide => H+ + NH3 + nicotinate ribonucleotide  (cytosol)
   Evidence: PMID 7021549 Closed in the default model.

6. MAR04252, EC 3.1.3.5
   H2O + nicotinate ribonucleotide => nicotinate D-ribonucleoside + Pi  (cytosol)
   Genes: ACP3 or NT5C2 or NT5C1A or NT5C3A or NT5C or NT5E or NT5C3B or RBAK or NT5C1B or NT5M or NT5C1B-RDH14
   Evidence: PMID 11690631, 17405878, 6284244, 7999131

7. MAR04253
   ATP + nicotinate D-ribonucleoside => ADP + H+ + nicotinate ribonucleotide  (cytosol)
   Genes: NMRK2 or NMRK1 Closed in the default model.

8. MAR04254, EC 2.4.2.11
   H+ + nicotinate + PRPP <=> nicotinate ribonucleotide + PPi  (cytosol)
   Genes: NAPRT
   Evidence: PMID 17604275

9. MAR04257, EC 2.7.7.1, 2.7.7.18
   ATP + H+ + nicotinate ribonucleotide <=> deamido-NAD + PPi  (cytosol)
   Genes: NMNAT2 or NMNAT3 or NMNAT1

10. MAR04255, EC 3.6.1.22, 3.6.1.9
   deamido-NAD + H2O => AMP + 2 H+ + nicotinate ribonucleotide  (cytosol)
   Genes: NUDT12 or ENPP3 or ENPP1
   Evidence: PMID 11579996, 11946484 Closed in the default model.

11. MAR04260, EC 6.3.5.1
   ATP + deamido-NAD + glutamine + H2O => AMP + glutamate + H+ + NAD+ + PPi  (cytosol)
   Genes: NADSYN1
   Evidence: PMID 11947665, 12547821, 2107886

12. MAR04261, EC 6.3.5.1
   ATP + deamido-NAD + NH3 => AMP + NAD+ + PPi  (cytosol)
   Genes: NADSYN1

13. MAR04662, EC 2.4.2.1
   nicotinate D-ribonucleoside + Pi => H+ + nicotinate + ribose-1-phosphate  (cytosol)
   Genes: PNP
   Evidence: PMID 2301, 37803

14. MAR08791, EC 2.4.2.1
   H+ + nicotinamide + ribose-1-phosphate <=> nicotinamide ribonucleoside + Pi  (cytosol)
   Genes: PNP

15. MAR04265, EC 2.7.1.22
   ATP + nicotinamide ribonucleoside => ADP + H+ + nicotinamide D-ribonucleotide  (cytosol)
   Genes: NMRK2 or NMRK1

16. MAR04262, EC 2.4.2.12
   nicotinamide D-ribonucleotide + PPi <=> H+ + nicotinamide + PRPP  (cytosol)
   Genes: NAMPT
   Evidence: PMID 12555668, 1443581, 14612543, 4344987, 6176238

17. MAR07676, EC 2.1.1.1
   nicotinamide + SAM => 1-methylnicotinamide + SAH  (cytosol)
   Genes: NNMT

18. MAR04251, EC 2.4.2.19
   2 H+ + PRPP + quinolinate => CO2 + nicotinate ribonucleotide + PPi  (cytosol)
   Genes: QPRT
   Evidence: PMID 17868694

19. MAR04264, EC 3.1.3.5
   H2O + nicotinamide D-ribonucleotide => nicotinamide ribonucleoside + Pi  (cytosol)
   Genes: ACP3 or NT5C2 or NT5C1A or NT5C3A or NT5C or NT5E or NT5C3B or NT5C1B or NT5M or NT5C1B-RDH14 Closed in the default model.

20. Nicotinamide-Nucleotide Adenylyltransferase (MAR01542), EC 2.7.4.6
   ATP + H+ + nicotinamide D-ribonucleotide => NAD+ + PPi  (cytosol)
   Genes: NMNAT2 or NMNAT3

21. MAR04267, EC 2.7.7.1
   ATP + H+ + nicotinamide D-ribonucleotide => NAD+ + PPi  (mitochondria)
   Genes: NMNAT2 or NMNAT3 or NMNAT1 Closed in the default model.

22. MAR04269, EC 2.7.1.23
   ATP + NAD+ => ADP + H+ + NADP+  (cytosol)
   Genes: NADK or NADK2
   Evidence: PMID 11594753

23. MAR04270, EC 3.1.3.2
   H2O + NADP+ => NAD+ + Pi  (cytosol)
   Genes: ACP3 or ACP5 or ACP4 or ACP1 or PXYLP1 or ACP6 or ACP7 Closed in the default model.

24. MAR04276, EC 2.7.7.1
   ATP + H+ + nicotinate ribonucleotide => deamido-NAD + PPi  (nucleus)
   Genes: NMNAT1 Closed in the default model.

25. MAR04278, EC 6.3.5.1
   ATP + deamido-NAD + NH3 => AMP + NAD+ + PPi  (nucleus)
   Genes: NADSYN1

26. MAR07142, EC 3.2.2.5
   H2O + NAD+ => ADP-ribose + H+ + nicotinamide  (extracellular)
   Genes: CD38 or BST1 Closed in the default model.

27. MAR07143, EC 3.2.2.5
   H2O + NAD+ => ADP-ribose + H+ + nicotinamide  (cytosol)
   Genes: CD38 or BST1 Closed in the default model.

28. MAR07623, EC 2.4.2.31
   [protein]-L-arginine + NAD+ => [protein]-omega-N-(ADP-D-ribosyl)-L-arginine + H+ + nicotinamide  (cytosol)
   Genes: SIRT6 or ART4 or ART1 or ART3 or ART5 Closed in the default model.

29. MAR07625, EC 2.4.2.31
   [protein]-L-arginine + H2O + NAD+ => [protein] + H+ + N(omega)-(ADP-D-ribosyl)-L-arginine + nicotinamide  (cytosol)
   Genes: SIRT6 or ART4 or ART1 or ART3 or ART5 Closed in the default model.

30. MAR07627, EC 3.2.2.5
   H2O + NADP+ => ADP-ribose-2-phosphate + H+ + nicotinamide  (cytosol)
   Genes: CD38 or BST1 Closed in the default model.

31. MAR08788, EC 3.2.2.5
   H2O + NADP+ => ADP-ribose-2-phosphate + H+ + nicotinamide  (extracellular)
   Genes: CD38 or BST1

32. MAR08790, EC 2.7.7.1
   ATP + H+ + nicotinamide D-ribonucleotide => NAD+ + PPi  (nucleus)
   Genes: NMNAT1 Closed in the default model.

Genes: IDH1, IDH2, CYB5R4, CYB5R3, CYB5R1, CYB5R2, CYB5R5, HAAO, QPRT, ACP3, NT5C2, NT5C1A, NT5C3A, NT5C, NT5E, NT5C3B, RBAK, NT5C1B, NT5M, NT5C1B-RDH14, NMRK2, NMRK1, NAPRT, NUDT12, ENPP3, ENPP1, NMNAT2, NMNAT3, NMNAT1, NADSYN1, NAMPT, NADK, NADK2, ACP5, ACP4, ACP1, PXYLP1, ACP6, ACP7, PNP, CD38, BST1, SIRT6, ART4, ART1, ART3, ART5, NNMT